Pentose and glucuronate interconversions - Pyrococcus furiosus COM1
KEGG pathway pfi00040
Organism: Pyrococcus furiosus COM1 (Prokaryotes > Archaea > Methanobacteriota > Pyrococcus)
The steps and any description are KEGG's general ones. This genome's genes are matched to them by orthology.
Class: Metabolism > Carbohydrate metabolism

[Reactions]
- UDP-glucose <=> UDP-glucuronate. UDP-glucose + H2O + 2 NAD+ <=> UDP-glucuronate + 2 NADH + 2 H+ (R00286, EC 1.1.1.22). Catalysed by UDPglucose 6-dehydrogenase: PFC_03010, PFC_05990.
- D-Glucose 1-phosphate => UDP-glucose. UTP + D-Glucose 1-phosphate <=> Diphosphate + UDP-glucose (R00289, EC 2.7.7.9). Catalysed by UTP--glucose-1-phosphate uridylyltransferase: PFC_03005, PFC_05995.
- D-Ribulose 1-phosphate <=> Glycerone phosphate + Glycolaldehyde (R12696, EC 4.1.2.17). Catalysed by L-fuculose-phosphate aldolase: PFC_07665.
